lane821s003037_bin.1.p (franciscozorrilla/soil_auxo): Arginine and proline metabolism
Organism: an organism or community that the file does not name
27 reactions and 26 genes.
The model file names no subsystems; reactions are grouped by the subsystem or pathway that their identifiers have in BiGG, VMH, KEGG or MetaCyc, so a group may be only a fragment of its pathway.

reaction | equation | compartment | EC | gene rule | PMID
Acetylornithine deacetylase | N2-Acetyl-L-ornithine + H2O → Acetate + Ornithine | cytosol | 3.5.1.14, 3.5.1.16 | NODE_1_length_1559792_cov_424_645268_1235 | -
Ornithine carbamoyltransferase | Carbamoyl phosphate + Ornithine ⇌ L-Citrulline + H+ + Phosphate | cytosol | 2.1.3.3 | NODE_3_length_614506_cov_532_112420_215 | -
Argininosuccinate synthase | L-Aspartate + ATP + L-Citrulline → AMP + N(omega)-(L-Arginino)succinate + H+ + Diphosphate | cytosol | 6.3.4.5 | NODE_3_length_614506_cov_532_112420_214 | -
Argininosuccinate lyase | N(omega)-(L-Arginino)succinate ⇌ L-Arginine + Fumarate | cytosol | 4.3.2.1 | NODE_3_length_614506_cov_532_112420_213 | -
Arginine decarboxylase | L-Arginine + H+ → Agmatine + CO2 | cytosol | 4.1.1.19 | NODE_1_length_1559792_cov_424_645268_393 | -
Ornithine cyclodeaminase | Ornithine ⇌ Ammonium + L-Proline | cytosol | 4.3.1.12 | NODE_3_length_614506_cov_532_112420_122 | -
Acetylornithine transaminase | N2-Acetyl-L-ornithine + 2-Oxoglutarate ⇌ N-Acetyl-L-glutamate 5-semialdehyde + L-Glutamate | cytosol | 2.6.1.11 | NODE_3_length_614506_cov_532_112420_216 | -
N-acetyl-g-glutamyl-phosphate reductase | N-Acetyl-L-glutamate 5-semialdehyde + Nicotinamide adenine dinucleotide phosphate + Phosphate ⇌ N-Acetyl-L-glutamyl 5-phosphate + H+ + Nicotinamide adenine dinucleotide phosphate - reduced | cytosol | 1.2.1.38 | NODE_3_length_614506_cov_532_112420_219 | -
N-acetylornithine deacetylase | N-Acetyl-L-glutamate 5-semialdehyde + H2O → Acetate + L-Glutamate 5-semialdehyde | cytosol | - | NODE_1_length_1559792_cov_424_645268_1235 | -
L-glutamate 5-semialdehyde dehydratase (spontaneous) | L-Glutamate 5-semialdehyde → 1-Pyrroline-5-carboxylate + H2O + H+ | cytosol | - | none (spontaneous) | -
Pyrroline-5-carboxylate reductase | 1-Pyrroline-5-carboxylate + 2 H+ + Nicotinamide adenine dinucleotide phosphate - reduced → Nicotinamide adenine dinucleotide phosphate + L-Proline | cytosol | 1.5.1.2 | NODE_5_length_507055_cov_421_790113_201 or NODE_6_length_462789_cov_481_923985_299 | -
Pyrroline-5-carboxylate reductase(nadh) | 1-Pyrroline-5-carboxylate + 2 H+ + Nicotinamide adenine dinucleotide - reduced → Nicotinamide adenine dinucleotide + L-Proline | cytosol | 1.5.1.2, 1.5.99.8 | NODE_3_length_614506_cov_532_112420_57 | -
N-acetylglutamate synthase | Acetyl-CoA + L-Glutamate → N-Acetyl-L-glutamate + Coenzyme A + H+ | cytosol | 2.3.1.1 | NODE_2_length_962500_cov_392_944543_549 or NODE_3_length_614506_cov_532_112420_218 or NODE_3_length_614506_cov_532_112420_31 | -
Acetylglutamate kinase | N-Acetyl-L-glutamate + ATP → N-Acetyl-L-glutamyl 5-phosphate + ADP | cytosol | 2.7.2.8 | NODE_3_length_614506_cov_532_112420_217 | -
Glutamate 5-kinase | ATP + L-Glutamate → ADP + L-Glutamate 5-phosphate | cytosol | 2.7.2.11 | NODE_5_length_507055_cov_421_790113_199 | -
Glutamate-5-semialdehyde dehydrogenase | L-Glutamate 5-phosphate + H+ + Nicotinamide adenine dinucleotide phosphate - reduced → L-Glutamate 5-semialdehyde + Nicotinamide adenine dinucleotide phosphate + Phosphate | cytosol | 1.2.1.41 | NODE_5_length_507055_cov_421_790113_200 | -
Adenosylmethionine decarboxylase | S-Adenosyl-L-methionine + H+ → S-Adenosylmethioninamine + CO2 | cytosol | 4.1.1.50 | - | -
Spermidine synthase | S-Adenosylmethioninamine + Putrescine → 5-Methylthioadenosine + H+ + Spermidine | cytosol | 2.5.1.16 | - | -
Methylthioadenosine nucleosidase | 5-Methylthioadenosine + H2O → 5-Methylthio-D-ribose + Adenine | cytosol | 3.2.2.16, 3.2.2.9 | NODE_1_length_1559792_cov_424_645268_410 or NODE_1_length_1559792_cov_424_645268_776 | -
5-methylthioribose kinase | 5-Methylthio-D-ribose + ATP → 5-Methylthio-5-deoxy-D-ribose 1-phosphate + ADP + H+ | cytosol | 2.7.1.100 | - | -
5-methylthioribose-1-phosphate isomerase | 5-Methylthio-5-deoxy-D-ribose 1-phosphate ⇌ 5-Methylthio-5-deoxy-D-ribulose 1-phosphate | cytosol | 5.3.1.23 | - | -
Aminopeptidase (pro-gly) | H2O + L-Prolinylglycine → Glycine + L-Proline | cytosol | - | NODE_18_length_121776_cov_490_178761_36 or NODE_5_length_507055_cov_421_790113_377 | -
Carbamoyl-phosphate synthase (glutamine-hydrolysing) | 2 ATP + L-Glutamine + H2O + Bicarbonate → 2 ADP + Carbamoyl phosphate + L-Glutamate + 2 H+ + Phosphate | cytosol | 6.3.5.5 | NODE_13_length_225147_cov_503_054179_90 or (NODE_9_length_289150_cov_492_033050_107 and NODE_9_length_289150_cov_492_033050_108) | -
Trans-4-Hydroxy-L-proline:NAD+ 5-oxidoreductase Arginine and proline metabolism EC:1.5.1.2 | Trans 4 Hydroxy L proline + Nicotinamide adenine dinucleotide ⇌ L 1 Pyrroline 3 hydroxy 5 carboxylate + 2 H+ + Nicotinamide adenine dinucleotide - reduced | cytosol | 1.5.1.12, 1.5.1.2 | - | -
L-1-pyrroline-3-hydroxy-5-carboxylate dehydrogenase | L 1 Pyrroline 3 hydroxy 5 carboxylate + 2 H2O + Nicotinamide adenine dinucleotide → L erythro 4 Hydroxyglutamate + H+ + Nicotinamide adenine dinucleotide - reduced | cytosol | 1.2.1.88, 1.5.1.12 | - | -
L erythro 4 Hydroxyglutamate2 oxoglutarate aminotransferase | 2-Oxoglutarate + L erythro 4 Hydroxyglutamate → 4 Hydroxy 2 oxoglutarate + L-Glutamate | cytosol | 2.6.1.23 | NODE_6_length_462789_cov_481_923985_272 | -
Succinate-semialdehyde dehydrogenase (NAD) | H2O + Nicotinamide adenine dinucleotide + Succinic semialdehyde → 2 H+ + Nicotinamide adenine dinucleotide - reduced + Succinate | cytosol | 1.2.1.16, 1.2.1.24 | NODE_1_length_1559792_cov_424_645268_754 | -